Pathway: Biosynthesis of cofactors - Scyliorhinus canicula (smaller spotted catshark)
KEGG pathway scau01240
Organism: Scyliorhinus canicula (smaller spotted catshark) (Eukaryotes > Animals > other Vertebrates > Cartilaginous fishes)
Derived from the reference map by orthology, which does not show that the pathway is active here.
Class: Pathway map

[Ascorbate biosynthesis, animals, glucose-1P => ascorbate (module M00129, complete in this genome)]
1) D-Glucose 1-phosphate => UDP-glucose. UTP + D-Glucose 1-phosphate <=> Diphosphate + UDP-glucose (R00289, EC 2.7.7.9). Catalysed by UTP--glucose-1-phosphate uridylyltransferase: ugp2b (119971743).
2) UDP-glucose => UDP-glucuronate. UDP-glucose + H2O + 2 NAD+ <=> UDP-glucuronate + 2 NADH + 2 H+ (R00286, EC 1.1.1.22). Catalysed by UDPglucose 6-dehydrogenase: ugdh (119962976), 119965464.
3) UDP-glucuronate => beta-D-Glucuronoside. UDP-glucuronate + ROH <=> UDP + beta-D-Glucuronoside (R01383, EC 2.4.1.17). Catalysed by glucuronosyltransferase: 119955911, 119959365, 119975061, 119975065, 119975094.
4) beta-D-Glucuronoside => D-Glucuronate. H2O + beta-D-Glucuronoside <=> D-Glucuronate + Alcohol (R01478, EC 3.2.1.31). Catalysed by beta-glucuronidase: gusb (119974829).
5) D-Glucuronate => L-Gulonate. L-Gulonate + NADP+ <=> D-Glucuronate + NADPH + H+ (R01481, EC 1.1.1.2). Catalysed by alcohol dehydrogenase (NADP+): akr1a1a (119962761), akr1a1b (119964539).
6) L-Gulonate => L-Gulono-1,4-lactone. L-Gulono-1,4-lactone + H2O <=> L-Gulonate (R02933, EC 3.1.1.17). Catalysed by gluconolactonase: 119977620, 119977846.
7) L-Gulono-1,4-lactone => Ascorbate. L-Gulono-1,4-lactone + Oxygen <=> L-xylo-Hexulonolactone + Hydrogen peroxide (R03184, EC 1.1.3.8). Catalysed by L-gulonolactone oxidase: 119976704. Then: Ascorbate <=> L-xylo-Hexulonolactone (R00647). Non-enzymatic. Alternatively: L-Gulono-1,4-lactone + Oxygen <=> Ascorbate + Hydrogen peroxide (R10053, EC 1.1.3.8). Catalysed by L-gulonolactone oxidase: 119976704.

[Ubiquinone biosynthesis, eukaryotes, 4-hydroxybenzoate + polyprenyl-PP => ubiquinone (module M00128, complete in this genome)]
1) 4-Hydroxybenzoate + all-trans-Polyprenyl diphosphate => 4-Hydroxy-3-polyprenylbenzoate. all-trans-Polyprenyl diphosphate + 4-Hydroxybenzoate <=> 4-Hydroxy-3-polyprenylbenzoate + Diphosphate (R05000, EC 2.5.1.39). Catalysed by 4-hydroxybenzoate polyprenyltransferase: coq2 (119963100).
2) 4-Hydroxy-3-polyprenylbenzoate => 3,4-Dihydroxy-5-polyprenylbenzoate. Reaction R08770. No gene is listed for this step.
3) 3,4-Dihydroxy-5-polyprenylbenzoate => 3-Methoxy-4-hydroxy-5-polyprenylbenzoate. 3,4-Dihydroxy-5-polyprenylbenzoate + S-Adenosyl-L-methionine <=> 3-Methoxy-4-hydroxy-5-polyprenylbenzoate + S-Adenosyl-L-homocysteine (R08771, EC 2.1.1.114). Catalysed by polyprenyldihydroxybenzoate methyltransferase / 3-demethylubiquinol 3-O-methyltransferase: coq3 (119967249).
4) 3-Methoxy-4-hydroxy-5-polyprenylbenzoate => 2-Polyprenyl-6-methoxyphenol. 3-Methoxy-4-hydroxy-5-polyprenylbenzoate <=> 2-Polyprenyl-6-methoxyphenol + CO2 (R08772, EC 4.1.1.130). Catalysed by 4-hydroxy-3-methoxy-5-polyprenylbenzoate decarboxylase: coq4 (119955742).
5) 2-Polyprenyl-6-methoxyphenol => 2-Methoxy-6-all-trans-polyprenyl-1,4-benzoquinol. Reaction R13426. No gene is listed for this step.
6) 2-Methoxy-6-all-trans-polyprenyl-1,4-benzoquinol => 5-Methoxy-2-methyl-3-(all-trans-polyprenyl)benzene-1,4-diol. S-Adenosyl-L-methionine + 2-Methoxy-6-all-trans-polyprenyl-1,4-benzoquinol <=> S-Adenosyl-L-homocysteine + 5-Methoxy-2-methyl-3-(all-trans-polyprenyl)benzene-1,4-diol (R09737, EC 2.1.1.201). Catalysed by 2-methoxy-6-polyprenyl-1,4-benzoquinol methylase: coq5 (119963126).
7) 5-Methoxy-2-methyl-3-(all-trans-polyprenyl)benzene-1,4-diol => 2-Polyprenyl-3-methyl-6-methoxy-1,4-benzoquinone. Reaction R13456. No gene is listed for this step.
8) 2-Polyprenyl-3-methyl-6-methoxy-1,4-benzoquinone => 2-Polyprenyl-3-methyl-5-hydroxy-6-methoxy-1,4-benzoquinone. 2-Polyprenyl-3-methyl-6-methoxy-1,4-benzoquinone + NADH + Oxygen <=> 2-Polyprenyl-3-methyl-5-hydroxy-6-methoxy-1,4-benzoquinone + NAD+ + H2O (R13408, EC 1.14.13.253). Catalysed by 3-demethoxyubiquinone 3-hydroxylase (NADH): coq7 (119978491).
9) 2-Polyprenyl-3-methyl-5-hydroxy-6-methoxy-1,4-benzoquinone => Ubiquinone. 2-Polyprenyl-3-methyl-5-hydroxy-6-methoxy-1,4-benzoquinone + S-Adenosyl-L-methionine <=> Ubiquinone + S-Adenosyl-L-homocysteine (R08781, EC 2.1.1.64). Catalysed by polyprenyldihydroxybenzoate methyltransferase / 3-demethylubiquinol 3-O-methyltransferase: coq3.

[Adenine ribonucleotide biosynthesis, IMP => ADP,ATP (module M00049, complete in this genome)]
1) IMP => N6-(1,2-Dicarboxyethyl)-AMP. GTP + IMP + L-Aspartate <=> GDP + Orthophosphate + N6-(1,2-Dicarboxyethyl)-AMP (R01135, EC 6.3.4.4). Catalysed by adenylosuccinate synthase: adss1 (119953616), adss2 (119975586).
2) N6-(1,2-Dicarboxyethyl)-AMP => AMP. N6-(1,2-Dicarboxyethyl)-AMP <=> Fumarate + AMP (R01083, EC 4.3.2.2). Catalysed by adenylosuccinate lyase: adsl (119956436).
3) AMP => ADP. ATP + AMP <=> 2 ADP (R00127, EC 2.7.4.3). Catalysed by adenylate kinase: ak7b (119950927), ak8 (119955692), 119955856, 119956996, 119957222, ak5 (119964367), ak2 (119966175); adenylate kinase: ak6 (119970568). Alternatively: Nucleoside triphosphate + AMP <=> NDP + ADP (R00333, EC 2.7.4.10). Catalysed by nucleoside-triphosphate--adenylate kinase: ak3 (119970190).
4) ADP => ATP. ATP + NDP <=> ADP + Nucleoside triphosphate (R00331, EC 2.7.4.6). Catalysed by nucleoside-diphosphate kinase: 119964933.

[Pyrimidine ribonucleotide biosynthesis, UMP => UDP/UTP,CDP/CTP (module M00052, complete in this genome)]
1) UMP <=> UDP. ATP + UMP <=> ADP + UDP (R00158, EC 2.7.4.14). Catalysed by UMP-CMP kinase: cmpk1 (119964613).
2) UDP <=> UTP. ATP + UDP <=> ADP + UTP (R00156, EC 2.7.4.6). Catalysed by nucleoside-diphosphate kinase: 119964933.
3) UTP => CTP. ATP + UTP + Ammonia <=> ADP + Orthophosphate + CTP (R00571, EC 6.3.4.2). Catalysed by CTP synthase: 119965135. Alternatively: ATP + UTP + L-Glutamine + H2O <=> ADP + Orthophosphate + CTP + L-Glutamate (R00573, EC 6.3.4.2). Catalysed by CTP synthase: 119965135.
4) CTP <=> CDP. ATP + CDP <=> ADP + CTP (R00570, EC 2.7.4.6). Catalysed by nucleoside-diphosphate kinase: 119964933.

[Molybdenum cofactor biosynthesis, GTP => molybdenum cofactor (module M00880, complete in this genome)]
1) GTP => (8S)-3',8-Cyclo-7,8-dihydroguanosine 5'-triphosphate. GTP + S-Adenosyl-L-methionine + Reduced acceptor <=> (8S)-3',8-Cyclo-7,8-dihydroguanosine 5'-triphosphate + 5'-Deoxyadenosine + L-Methionine + Acceptor (R09394, EC 4.1.99.22). Catalysed by GTP 3',8-cyclase / cyclic pyranopterin monophosphate synthase: mocs1 (119967039).
2) (8S)-3',8-Cyclo-7,8-dihydroguanosine 5'-triphosphate => Precursor Z. (8S)-3',8-Cyclo-7,8-dihydroguanosine 5'-triphosphate + H2O <=> Precursor Z + Diphosphate (R11372, EC 4.6.1.17). Catalysed by GTP 3',8-cyclase / cyclic pyranopterin monophosphate synthase: mocs1.
3) Precursor Z => Molybdopterin. Precursor Z + 2 Thiocarboxy-[sulfur-carrier protein] <=> Molybdopterin + 2 Sulfur-carrier protein (R09395, EC 2.8.1.12). Catalysed by molybdopterin synthase catalytic subunit: 119962791.
4) Molybdopterin => Adenylated molybdopterin. ATP + Molybdopterin <=> Diphosphate + Adenylated molybdopterin (R09726, EC 2.7.7.75). Catalysed by gephyrin: 119957355.
5) Adenylated molybdopterin => Molybdoenzyme molybdenum cofactor. Adenylated molybdopterin + Molybdate <=> Molybdoenzyme molybdenum cofactor + AMP + H2O (R09735, EC 2.10.1.1). Catalysed by gephyrin: 119957355.

[C1-unit interconversion, eukaryotes (module M00141, complete in this genome)]
1) Tetrahydrofolate => 5,10-Methylenetetrahydrofolate. 5,10-Methylenetetrahydrofolate + Glycine + H2O <=> Tetrahydrofolate + L-Serine (R00945, EC 2.1.2.1). Catalysed by glycine hydroxymethyltransferase: shmt1 (119978645).
2) 5,10-Methylenetetrahydrofolate <=> 5,10-Methenyltetrahydrofolate. 5,10-Methylenetetrahydrofolate + NADP+ <=> 5,10-Methenyltetrahydrofolate + NADPH (R01220, EC 1.5.1.5). Catalysed by methylenetetrahydrofolate dehydrogenase (NADP+) / methenyltetrahydrofolate cyclohydrolase / formyltetrahydrofolate synthetase: mthfd1b (119979568).
3) 5,10-Methenyltetrahydrofolate <=> 10-Formyltetrahydrofolate. 5,10-Methenyltetrahydrofolate + H2O <=> 10-Formyltetrahydrofolate + H+ (R01655, EC 3.5.4.9). Catalysed by methylenetetrahydrofolate dehydrogenase (NADP+) / methenyltetrahydrofolate cyclohydrolase / formyltetrahydrofolate synthetase: mthfd1b.
4) 10-Formyltetrahydrofolate => Tetrahydrofolate. Tetrahydrofolate + Formate + ATP <=> ADP + Orthophosphate + 10-Formyltetrahydrofolate (R00943, EC 6.3.4.3). Catalysed by methylenetetrahydrofolate dehydrogenase (NADP+) / methenyltetrahydrofolate cyclohydrolase / formyltetrahydrofolate synthetase: mthfd1b; monofunctional C1-tetrahydrofolate synthase, mitochondrial: mthfd1l (119970557).

[Coenzyme A biosynthesis, pantothenate => CoA (module M00120, complete in this genome)]
1) Pantothenate => D-4'-Phosphopantothenate. Reaction R03018. No gene is listed for this step.
2) D-4'-Phosphopantothenate => (R)-4'-Phosphopantothenoyl-L-cysteine. ATP + D-4'-Phosphopantothenate + L-Cysteine <=> AMP + Diphosphate + (R)-4'-Phosphopantothenoyl-L-cysteine (R04230, EC 6.3.2.51). Catalysed by phosphopantothenate---cysteine ligase (ATP): ppcs (119979360).
3) (R)-4'-Phosphopantothenoyl-L-cysteine => Pantetheine 4'-phosphate. (R)-4'-Phosphopantothenoyl-L-cysteine <=> Pantetheine 4'-phosphate + CO2 (R03269, EC 4.1.1.36). Catalysed by phosphopantothenoylcysteine decarboxylase: ppcdc (119956844).
4) Pantetheine 4'-phosphate => Dephospho-CoA. ATP + Pantetheine 4'-phosphate <=> Diphosphate + Dephospho-CoA (R03035, EC 2.7.7.3). Catalysed by phosphopantetheine adenylyltransferase / dephospho-CoA kinase: coasy (119954490).
5) Dephospho-CoA => CoA. ATP + Dephospho-CoA <=> ADP + CoA (R00130, EC 2.7.1.24). Catalysed by dephospho-CoA kinase: dcakd (119954316); phosphopantetheine adenylyltransferase / dephospho-CoA kinase: coasy.

[Lipoic acid biosynthesis, animals and bacteria, octanoyl-ACP => dihydrolipoyl-H => dihydrolipoyl-E2 (module M00883, complete in this genome)]
1) Octanoyl-[acp] => [Glycine cleavage system H]-N6-octanoyl-L-lysine. Octanoyl-[acp] + Glycine cleavage system H <=> [Glycine cleavage system H]-N6-octanoyl-L-lysine + Acyl-carrier protein (R12428, EC 2.3.1.181). Catalysed by lipoyl(octanoyl) transferase 2: lipt2 (119977769).
2) [Glycine cleavage system H]-N6-octanoyl-L-lysine => Dihydrolipoylprotein. [Glycine cleavage system H]-N6-octanoyl-L-lysine + [Fe-S] cluster scaffold protein carrying a [4Fe-4S]2+ cluster + 2 S-Adenosyl-L-methionine + 2 Reduced [2Fe-2S] ferredoxin + 8 H+ <=> Dihydrolipoylprotein + [Fe-S] cluster scaffold protein + 2 Hydrogen sulfide + 4 Fe2+ + 2 L-Methionine + 2 5'-Deoxyadenosine + 2 Oxidized [2Fe-2S] ferredoxin (R12424, EC 2.8.1.8). Catalysed by lipoyl synthase: lias (119962977).
3) Dihydrolipoylprotein => Enzyme N6-(dihydrolipoyl)lysine. Dihydrolipoylprotein + Lipoyl-carrier protein E2 <=> Glycine cleavage system H + Enzyme N6-(dihydrolipoyl)lysine (R12432, EC 2.3.1.204). Catalysed by lipoyltransferase 1: lipt1 (119977365).

[Glutathione biosynthesis, glutamate => glutathione (module M00118, complete in this genome)]
1) L-Glutamate => gamma-L-Glutamyl-L-cysteine. ATP + L-Glutamate + L-Cysteine <=> ADP + Orthophosphate + gamma-L-Glutamyl-L-cysteine (R00894, EC 6.3.2.2). Catalysed by glutamate---cysteine ligase catalytic subunit: gclc (119967650); glutamate---cysteine ligase regulatory subunit: gclm (119964419).
2) gamma-L-Glutamyl-L-cysteine => Glutathione. ATP + gamma-L-Glutamyl-L-cysteine + Glycine <=> ADP + Orthophosphate + Glutathione (R00497, EC 6.3.2.3). Catalysed by glutathione synthase: 119969691, 119969692.

[Heme biosynthesis, plants and bacteria, glutamate => heme (module M00121, partly present)]
1) L-Glutamate => L-Glutamyl-tRNA(Glu). tRNA(Glu) + L-Glutamate + ATP <=> L-Glutamyl-tRNA(Glu) + Diphosphate + AMP (R05578, EC 6.1.1.17). Catalysed by glutamyl-tRNA synthetase: ears2 (119978551); bifunctional glutamyl/prolyl-tRNA synthetase: eprs1 (119973595).
2) L-Glutamyl-tRNA(Glu) => (S)-4-Amino-5-oxopentanoate. Reaction R04109. No gene is listed for this step.
3) (S)-4-Amino-5-oxopentanoate => 5-Aminolevulinate. Reaction R02272. No gene is listed for this step.
4) 5-Aminolevulinate => Porphobilinogen. 2 5-Aminolevulinate <=> Porphobilinogen + 2 H2O (R00036, EC 4.2.1.24). Catalysed by porphobilinogen synthase: alad (119955727).
5) Porphobilinogen => Hydroxymethylbilane. 4 Porphobilinogen + H2O <=> Hydroxymethylbilane + 4 Ammonia (R00084, EC 2.5.1.61). Catalysed by hydroxymethylbilane synthase: hmbsb (119953965).
6) Hydroxymethylbilane => Uroporphyrinogen III. Hydroxymethylbilane <=> Uroporphyrinogen III + H2O (R03165, EC 4.2.1.75). Catalysed by uroporphyrinogen-III synthase: uros (119950871).
7) Uroporphyrinogen III => Coproporphyrinogen III. Uroporphyrinogen III <=> Coproporphyrinogen III + 4 CO2 (R03197, EC 4.1.1.37). Catalysed by uroporphyrinogen decarboxylase: urod (119964514).
8) Coproporphyrinogen III => Protoporphyrinogen IX. Coproporphyrinogen III + Oxygen <=> Protoporphyrinogen IX + 2 CO2 + 2 H2O (R03220, EC 1.3.3.3). Catalysed by coproporphyrinogen III oxidase: cpox (119968830).
9) Protoporphyrinogen IX => Protoporphyrin. Reaction R03222 or R09489 or R12605. No gene is listed for this step.
10) Protoporphyrin => Heme. Protoporphyrin + Fe2+ <=> Heme + 2 H+ (R00310, EC 4.98.1.1). Catalysed by protoporphyrin/coproporphyrin ferrochelatase: fech (119962667).

[De novo pyrimidine biosynthesis, glutamine (+ PRPP) => UMP (module M00051, partly present)]
1) L-Glutamine => Carbamoyl phosphate. 2 ATP + L-Glutamine + HCO3- + H2O <=> 2 ADP + Orthophosphate + L-Glutamate + Carbamoyl phosphate (R00575, EC 6.3.5.5). Catalysed by carbamoyl-phosphate synthase / aspartate carbamoyltransferase / dihydroorotase: cad (119967460).
2) Carbamoyl phosphate => N-Carbamoyl-L-aspartate. Carbamoyl phosphate + L-Aspartate <=> Orthophosphate + N-Carbamoyl-L-aspartate (R01397, EC 2.1.3.2). Catalysed by carbamoyl-phosphate synthase / aspartate carbamoyltransferase / dihydroorotase: cad.
3) N-Carbamoyl-L-aspartate => (S)-Dihydroorotate. (S)-Dihydroorotate + H2O <=> N-Carbamoyl-L-aspartate (R01993, EC 3.5.2.3). Catalysed by carbamoyl-phosphate synthase / aspartate carbamoyltransferase / dihydroorotase: cad.
4) (S)-Dihydroorotate => Orotate. (S)-Dihydroorotate + Quinone <=> Orotate + Hydroquinone (R01868, EC 1.3.5.2). Catalysed by dihydroorotate dehydrogenase: dhodh (119970876).
5) Orotate + 5-Phospho-alpha-D-ribose 1-diphosphate => Orotidine 5'-phosphate. Orotidine 5'-phosphate + Diphosphate <=> Orotate + 5-Phospho-alpha-D-ribose 1-diphosphate (R01870, EC 2.4.2.10). Catalysed by uridine monophosphate synthetase: umps (119961933).
6) Orotidine 5'-phosphate => UMP. Orotidine 5'-phosphate <=> UMP + CO2 (R00965, EC 4.1.1.23). Catalysed by uridine monophosphate synthetase: umps.

[NAD biosynthesis, tryptophan => quinolinate => NAD (module M00912, partly present)]
1) L-Tryptophan => L-Formylkynurenine. L-Tryptophan + Oxygen <=> L-Formylkynurenine (R00678, EC 1.13.11.11, 1.13.11.52). Catalysed by tryptophan 2,3-dioxygenase: 119963315; indoleamine 2,3-dioxygenase: ido1 (119957514).
2) L-Formylkynurenine => L-Kynurenine. Reaction R01959. No gene is listed for this step.
3) L-Kynurenine => 3-Hydroxy-L-kynurenine. Reaction R01960. No gene is listed for this step.
4) 3-Hydroxy-L-kynurenine => 3-Hydroxyanthranilate. 3-Hydroxy-L-kynurenine + H2O <=> 3-Hydroxyanthranilate + L-Alanine (R02668, EC 3.7.1.3). Catalysed by kynureninase: kynu (119962095).
5) 3-Hydroxyanthranilate => 2-Amino-3-carboxymuconate semialdehyde. 3-Hydroxyanthranilate + Oxygen <=> 2-Amino-3-carboxymuconate semialdehyde (R02665, EC 1.13.11.6). Catalysed by 3-hydroxyanthranilate 3,4-dioxygenase: haao (119974117).
6) 2-Amino-3-carboxymuconate semialdehyde => Quinolinate. Quinolinate + H2O <=> 2-Amino-3-carboxymuconate semialdehyde (R04293). Non-enzymatic.
7) Quinolinate => Nicotinate D-ribonucleotide. Reaction R03348. No gene is listed for this step.
8) Nicotinate D-ribonucleotide => Deamino-NAD+. ATP + Nicotinate D-ribonucleotide <=> Diphosphate + Deamino-NAD+ (R03005, EC 2.7.7.1, 2.7.7.18). Catalysed by nicotinamide mononucleotide adenylyltransferase: nmnat1 (119951063), nmnat2 (119964221), nmnat3 (119975808).
9) Deamino-NAD+ => NAD+. ATP + Deamino-NAD+ + L-Glutamine + H2O <=> AMP + Diphosphate + NAD+ + L-Glutamate (R00257, EC 6.3.5.1). Catalysed by NAD+ synthase (glutamine-hydrolysing): nadsyn1 (119971985).

[Lipoic acid biosynthesis, plants and bacteria, octanoyl-ACP => dihydrolipoyl-E2/H (module M00881, partly present)]
1) Octanoyl-[acp] => [Lipoyl-carrier protein E2]-N6-octanoyl-L-lysine. Octanoyl-[acp] + Lipoyl-carrier protein E2 <=> [Lipoyl-carrier protein E2]-N6-octanoyl-L-lysine + Acyl-carrier protein (R12427, EC 2.3.1.181). Catalysed by lipoyltransferase 1: lipt1.
2) [Lipoyl-carrier protein E2]-N6-octanoyl-L-lysine => Enzyme N6-(dihydrolipoyl)lysine. [Lipoyl-carrier protein E2]-N6-octanoyl-L-lysine + [Fe-S] cluster scaffold protein carrying a [4Fe-4S]2+ cluster + 2 S-Adenosyl-L-methionine + 2 Reduced [2Fe-2S] ferredoxin + 8 H+ <=> Enzyme N6-(dihydrolipoyl)lysine + [Fe-S] cluster scaffold protein + 2 Hydrogen sulfide + 4 Fe2+ + 2 L-Methionine + 2 5'-Deoxyadenosine + 2 Oxidized [2Fe-2S] ferredoxin (R12423, EC 2.8.1.8). Catalysed by lipoyl synthase: lias.
3) From the substrate of step 1: Octanoyl-[acp] => [Glycine cleavage system H]-N6-octanoyl-L-lysine. Reaction R12428 (lipt2), as in step 1 of module M00883.
4) [Glycine cleavage system H]-N6-octanoyl-L-lysine => Dihydrolipoylprotein. Reaction R12424 (lias), as in step 2 of module M00883.

[Further reactions]
- Malonyl-[acp] methyl ester => 3-Ketoglutaryl-[acp] methyl ester. Malonyl-[acp] methyl ester + Malonyl-[acyl-carrier protein] <=> 3-Ketoglutaryl-[acp] methyl ester + CO2 + Acyl-carrier protein (R10115, EC 2.3.1.179). Catalysed by 3-oxoacyl-[acyl-carrier-protein] synthase II: oxsm (119966107).
- Glutaryl-[acp] methyl ester => 3-Ketopimeloyl-[acp] methyl ester. Glutaryl-[acp] methyl ester + Malonyl-[acyl-carrier protein] <=> 3-Ketopimeloyl-[acp] methyl ester + CO2 + Acyl-carrier protein (R10119, EC 2.3.1.179). Catalysed by 3-oxoacyl-[acyl-carrier-protein] synthase II: oxsm.
- Riboflavin => FMN. ATP + Riboflavin <=> ADP + FMN (R00549, EC 2.7.1.26). Catalysed by riboflavin kinase: rfk (119970391).
- Cob(II)yrinate a,c diamide => Adenosyl cobyrinate a,c diamide. 2 ATP + 2 Cob(II)yrinate a,c diamide + [Reduced NADPH---hemoprotein reductase] <=> 2 Triphosphate + 2 Adenosyl cobyrinate a,c diamide + [Oxidized NADPH---hemoprotein reductase] (R12184, EC 2.5.1.17). Catalysed by cob(I)alamin adenosyltransferase: mmab (119976264).
- Coproporphyrin III => Fe-coproporphyrin III. Fe-coproporphyrin III + 2 H+ <=> Coproporphyrin III + Fe2+ (R11329, EC 4.99.1.9). Catalysed by protoporphyrin/coproporphyrin ferrochelatase: fech.
- D-Mannose 6-phosphate <=> D-Mannose 1-phosphate (R01818, EC 5.4.2.8). Catalysed by phosphomannomutase: pmm2 (119978201).
- D-Mannose 1-phosphate => GDP-mannose. GTP + D-Mannose 1-phosphate <=> Diphosphate + GDP-mannose (R00885, EC 2.7.7.13). Catalysed by mannose-1-phosphate guanylyltransferase: gmppb (119973189).
- Dihydropteroate => Dihydrofolate. ATP + Dihydropteroate + L-Glutamate <=> ADP + Orthophosphate + Dihydrofolate (R02237, EC 6.3.2.17). Catalysed by folylpolyglutamate synthase: fpgs (119955429).
- 2-Oxo-3-hydroxy-4-phosphobutanoate <=> O-Phospho-4-hydroxy-L-threonine. O-Phospho-4-hydroxy-L-threonine + 2-Oxoglutarate <=> 2-Oxo-3-hydroxy-4-phosphobutanoate + L-Glutamate (R05085, EC 2.6.1.52). Catalysed by phosphoserine aminotransferase: psat1 (119970381).
- Pyridoxine phosphate => Pyridoxal phosphate. Pyridoxine phosphate + Oxygen <=> Hydrogen peroxide + Pyridoxal phosphate (R00278, EC 1.4.3.5). Catalysed by pyridoxamine 5'-phosphate oxidase: pnpo (119953913).
- Thiamin monophosphate => Thiamine. Thiamin monophosphate + H2O <=> Thiamine + Orthophosphate (R02135, EC 3.1.3.1). Catalysed by alkaline phosphatase: alpi.1 (119976616), alpl (119979491).
- Thiamine => Thiamin diphosphate. ATP + Thiamine <=> AMP + Thiamin diphosphate (R00619, EC 2.7.6.2). Catalysed by thiamine pyrophosphokinase: tpk1 (119966311).
- L-Valine <=> 3-Methyl-2-oxobutanoic acid. L-Valine + 2-Oxoglutarate <=> 3-Methyl-2-oxobutanoic acid + L-Glutamate (R01214, EC 2.6.1.42). Catalysed by branched-chain amino acid aminotransferase: bcat2 (119956303), bcat1 (119973266).
- 7,8-Dihydroneopterin 3'-triphosphate => 7,8-Dihydroneopterin. 7,8-Dihydroneopterin 3'-triphosphate + 3 H2O <=> 7,8-Dihydroneopterin + 3 Orthophosphate (R04620, EC 3.1.3.1). Catalysed by alkaline phosphatase: alpi.1, alpl.
- Phylloquinol => Vitamin K1 epoxide. Gla protein + Vitamin K1 epoxide + H2O <=> Gla protein precursor + Phylloquinol + CO2 + Oxygen (R05144, EC 4.1.1.90). Catalysed by vitamin K-dependent gamma-carboxylase: ggcx (119957436).
- Vitamin K1 epoxide => Phylloquinone. Phylloquinone + Oxidized dithiothreitol + H2O <=> Vitamin K1 epoxide + Dithiothreitol (R03511, EC 1.17.4.4). Catalysed by vitamin-K-epoxide reductase (warfarin-sensitive): 119974830.
- Heme => Heme O. Heme + H2O + trans,trans-Farnesyl diphosphate <=> Heme O + Diphosphate (R07411, EC 2.5.1.141). Catalysed by heme o synthase: cox10 (119953193).
- Heme O => Heme A. Heme O + H2O + 2 Acceptor <=> Heme A + 2 Reduced acceptor (R07412, EC 1.17.99.9). Catalysed by heme a synthase: cox15 (119979679).
- GTP => 7,8-Dihydroneopterin 3'-triphosphate. GTP + H2O <=> 7,8-Dihydroneopterin 3'-triphosphate + Formate (R00424, EC 3.5.4.16). Catalysed by GTP cyclohydrolase IA: 119954237, gch2 (119974335).
- 7,8-Dihydroneopterin 3'-triphosphate => 6-Pyruvoyltetrahydropterin. 7,8-Dihydroneopterin 3'-triphosphate <=> 6-Pyruvoyltetrahydropterin + Triphosphate (R04286, EC 4.2.3.12). Catalysed by 6-pyruvoyltetrahydropterin/6-carboxytetrahydropterin synthase: pts (119953173).
- 6-Pyruvoyltetrahydropterin => Tetrahydrobiopterin. Tetrahydrobiopterin + 2 NADP+ <=> 6-Pyruvoyltetrahydropterin + 2 NADPH + 2 H+ (R08208, EC 1.1.1.153). Catalysed by sepiapterin reductase: 119963820.
- Menaquinol => 2,3-Epoxymenaquinone. 2,3-Epoxymenaquinone + Gla protein + H2O <=> Menaquinol + Gla protein precursor + CO2 + Oxygen (R09991, EC 4.1.1.90). Catalysed by vitamin K-dependent gamma-carboxylase: ggcx.
- 2,3-Epoxymenaquinone => Menaquinone. 2,3-Epoxymenaquinone + Dithiothreitol <=> Menaquinone + Oxidized dithiothreitol + H2O (R09992, EC 1.17.4.4). Catalysed by vitamin-K-epoxide reductase (warfarin-sensitive): 119974830.
- Tetrahydrofolate <=> THF-L-glutamate. ATP + Tetrahydrofolate + L-Glutamate <=> ADP + Orthophosphate + THF-L-glutamate (R00942, EC 6.3.2.17). Catalysed by folylpolyglutamate synthase: fpgs.
- Enzyme N6-(dihydrolipoyl)lysine <=> Enzyme N6-(lipoyl)lysine. Enzyme N6-(dihydrolipoyl)lysine + NAD+ <=> Enzyme N6-(lipoyl)lysine + NADH + H+ (R07618, EC 1.8.1.4). Catalysed by dihydrolipoyl dehydrogenase: dld (119973777).
- beta-Carotene => Retinal. beta-Carotene + Oxygen <=> 2 Retinal (R00032, EC 1.13.11.63). Catalysed by beta-carotene 15,15'-dioxygenase: 119971163.
- Pyridoxal <=> Pyridoxal phosphate. Pyridoxal phosphate + H2O <=> Pyridoxal + Orthophosphate (R00173, EC 3.1.3.74). Catalysed by pyridoxal phosphatase: 119976493; pyridoxal phosphate phosphatase PHOSPHO2: phospho2 (119961917).
- Pyridoxal <=> Pyridoxal phosphate. ATP + Pyridoxal <=> ADP + Pyridoxal phosphate (R00174, EC 2.7.1.35). Catalysed by pyridoxine kinase: pdxka (119968626).
- Nicotinate => Nicotinate D-ribonucleotide. Nicotinate D-ribonucleotide + Diphosphate + ADP + Orthophosphate <=> Nicotinate + 5-Phospho-alpha-D-ribose 1-diphosphate + ATP + H2O + H+ (R01724, EC 6.3.4.21). Catalysed by nicotinate phosphoribosyltransferase: naprt (119966608).
- Cob(I)alamin => Cobamide coenzyme. ATP + Cob(I)alamin <=> Triphosphate + Cobamide coenzyme (R01492, EC 2.5.1.17). Catalysed by cob(I)alamin adenosyltransferase: mmab.
- Pyridoxine <=> Pyridoxine phosphate. ATP + Pyridoxine <=> ADP + Pyridoxine phosphate (R01909, EC 2.7.1.35). Catalysed by pyridoxine kinase: pdxka.
- Pyridoxine <=> Pyridoxine phosphate. Pyridoxine + Orthophosphate <=> Pyridoxine phosphate + H2O (R01911, EC 3.1.3.74). Catalysed by pyridoxal phosphatase: 119976493; pyridoxal phosphate phosphatase PHOSPHO2: phospho2.
- Retinol <=> Retinal. Retinol + NAD+ <=> Retinal + NADH + H+ (R02124, EC 1.1.1.105). Catalysed by all-trans-retinol dehydrogenase (NAD+): sdr16c5b (119972535).
- 3-(4-Hydroxyphenyl)pyruvate => Homogentisate. 3-(4-Hydroxyphenyl)pyruvate + Oxygen <=> Homogentisate + CO2 (R02521, EC 1.13.11.27). Catalysed by 4-hydroxyphenylpyruvate dioxygenase: hpda (119974759).
- L-Cysteine => [Enzyme]-S-sulfanylcysteine. [Enzyme]-cysteine + L-Cysteine <=> [Enzyme]-S-sulfanylcysteine + L-Alanine (R07460, EC 2.8.1.7). Catalysed by cysteine desulfurase: nfs1 (119969713).
- Retinol <=> Retinal. Retinol + NADP+ <=> Retinal + NADPH + H+ (R08379, EC 1.1.1.300). Catalysed by short-chain dehydrogenase/reductase 3: 119979413; retinol dehydrogenase 12: 119955632, rdh12 (119957511), 119966314, si:ch211-107o10.3 (119974519); retinol dehydrogenase 13: 119970123.
- THF-polyglutamate <=> THF-polyglutamate. ATP + THF-polyglutamate(n) + L-Glutamate <=> ADP + Orthophosphate + THF-polyglutamate(n+1) (R04241, EC 6.3.2.17). Catalysed by folylpolyglutamate synthase: fpgs.
- THF-polyglutamate => Tetrahydrofolate. THF-polyglutamate + (n-1) H2O <=> Tetrahydrofolate + (n-1) L-Glutamate (R04242, EC 3.4.19.9). Catalysed by gamma-glutamyl hydrolase: gghl (119957376), 119972563.

[Modules complete in this genome]
- Ubiquinone biosynthesis, eukaryotes, 4-hydroxybenzoate + polyprenyl-PP => ubiquinone (M00128)
- Ascorbate biosynthesis, animals, glucose-1P => ascorbate (M00129)
- Adenine ribonucleotide biosynthesis, IMP => ADP,ATP (M00049)
- Pyrimidine ribonucleotide biosynthesis, UMP => UDP/UTP,CDP/CTP (M00052)
- C1-unit interconversion, eukaryotes (M00141)
- Glutathione biosynthesis, glutamate => glutathione (M00118)
- Coenzyme A biosynthesis, pantothenate => CoA (M00120)
- Tetrahydrobiopterin biosynthesis, GTP => BH4 (M00842)
- Lipoic acid biosynthesis, eukaryotes, octanoyl-ACP => dihydrolipoyl-H (M00882)
- Lipoic acid biosynthesis, animals and bacteria, octanoyl-ACP => dihydrolipoyl-H => dihydrolipoyl-E2 (M00883)
- Molybdenum cofactor biosynthesis, GTP => molybdenum cofactor (M00880)
